Aminobenzoate degradation in Pedobacter heparinus (strain ATCC 13125 / DSM 2366 / NCIB 9290)
Subsystem of Path2Models BMID000000140907, a genome-scale metabolic model of Pedobacter heparinus (strain ATCC 13125 / DSM 2366 / NCIB 9290). It holds 3 reactions and 5 genes.
The model assigns no subsystems; reactions are grouped by the KEGG pathway of their KEGG reaction, so a group may be only a fragment of its pathway. Arrows are two-way because the pipeline did not curate directions.

- H2O + Benzoyl phosphate <=> 2 H(+) + benzoate + phosphate in the intracellular. Benzoyl phosphate phosphohydrolase (EC 3.6.1.7), encoded by Phep_3843.
- CoA + 3-hydroxy-5- oxohexanoyl-CoA <=> acetyl-CoA(4-) + (S)-3-hydroxybutanoyl-CoA(4-) in the intracellular. R07833 (EC 2.3.1.-), encoded by Phep_2432.
- H2O + crotonoyl-CoA(4-) <=> (S)-3-hydroxybutanoyl-CoA(4-) in the intracellular. (S)-3-Hydroxybutanoyl-CoA hydro-lyase (EC 4.2.1.-, 4.2.1.116, 4.2.1.17, 4.2.1.55), encoded by Phep_4239 or MetaCyc_GHL9_226_MONOMER or MetaCyc_GHL9_2570_MONOMER.

Genes: Phep_3843, Phep_2432, Phep_4239, MetaCyc_GHL9_226_MONOMER, MetaCyc_GHL9_2570_MONOMER